One subsystem of KBase model GCF_000152825.2, a genome-scale metabolic model of Parvularcula bermudensis HTCC2503: 8 reactions and 6 genes.
The model file names no subsystems; reactions are grouped by the subsystem or pathway that their identifiers have in BiGG, VMH, KEGG or MetaCyc, so a group may be only a fragment of its pathway.

- H2O + Acetyl-CoA + 3-Methyl-2-oxobutanoate => CoA + H+ + 2-Isopropylmalate in the cytosol. acetyl-CoA:3-methyl-2-oxobutanoate C-acetyltransferase (thioester-hydrolysing, carboxymethyl-forming) (EC 2.3.3.13, 4.1.3.12), encoded by PB2503_RS05800.
- 2-Isopropylmalate <=> H2O + 2-Isopropylmaleate in the cytosol. 2-Isopropylmalate hydro-lyase (EC 4.2.1.33), encoded by PB2503_RS05790 or PB2503_RS05795 or (PB2503_RS05795 and PB2503_RS05790).
- 3-Isopropylmalate <=> H2O + 2-Isopropylmaleate in the cytosol. 3-Isopropylmalate hydro-lyase (EC 4.2.1.33), encoded by PB2503_RS05790 or PB2503_RS05795 or (PB2503_RS05795 and PB2503_RS05790).
- 2-Aceto-2-hydroxybutanoate <=> (R)-3-Hydroxy-3-methyl-2-oxopentanoate in the cytosol. (S)-2-Aceto-2-hydroxybutanoate:NADP+ oxidoreductase (isomerizing) (EC 1.1.1.86, 5.4.99.3), encoded by PB2503_RS05820.
- NADP + 2,3-Dihydroxy-3-methylvalerate <=> NADPH + H+ + (R)-3-Hydroxy-3-methyl-2-oxopentanoate in the cytosol. (R)-2,3-Dihydroxy-3-methylpentanoate:NADP+ oxidoreductase (isomerizing) (EC 1.1.1.86), encoded by PB2503_RS05820.
- NAD + 3-Isopropylmalate <=> NADH + H+ + 2-isopropyl-3-oxosuccinate in the cytosol. 3-Isopropylmalate:NAD+ oxidoreductase (EC 1.1.1.85), encoded by PB2503_RS05785.
- 2,3-Dihydroxy-3-methylvalerate => H2O + 3MOP in the cytosol. (R)-2,3-Dihydroxy-3-methylpentanoate hydro-lyase (EC 4.2.1.9), encoded by PB2503_RS05825.
- NADP + 2,3-Dihydroxy-isovalerate <=> NADPH + H+ + 2-Oxo-3-hydroxyisovalerate in the cytosol. (R)-2,3-Dihydroxy-3-methylbutanoate:NADP+ oxidoreductase (isomerizing) (EC 1.1.1.86), encoded by PB2503_RS05820.

Genes: PB2503_RS05800, PB2503_RS05820, PB2503_RS05790, PB2503_RS05795, PB2503_RS05785, PB2503_RS05825

Subsystem: Valine, leucine and isoleucine biosynthesis